One subsystem of Gut microbiome atlas model msp_0831, a genome-scale metabolic model of Faecalicoccus pleomorphus (metagenomic species pangenome msp_0831): 3 reactions.
The model file names no subsystems; reactions are grouped by the subsystem or pathway that their identifiers have in BiGG, VMH, KEGG or MetaCyc, so a group may be only a fragment of its pathway.

1. L-Aspartate 1-carboxy-lyase, EC 4.1.1.11, 4.1.1.15
   L-Aspartate + H+ => CO2 + beta-Alanine  (cytosol)

2. beta-Aminopropion aldehyde:NAD+ oxidoreductase, EC 1.2.1.3
   H2O + NAD + 3-Aminopropanal => NADH + 2 H+ + beta-Alanine  (cytosol)

3. Propanoyl-CoA:(acceptor) 2,3-oxidoreductase, EC 1.3.99.3
   Acrylyl-CoA + FADH2 => FAD + Propionyl-CoA  (cytosol)

Subsystem: beta-Alanine metabolism